A KEGG organism pathway
Organism: Burkholderia pseudomallei MSHR305 (Prokaryotes > Bacteria > Betaproteobacteria > Burkholderia)
The steps and any description are KEGG's general ones. This genome's genes are matched to them by orthology.

[Interactions and regulation (reference wiring, genes placed by orthology)]
* BDL_4173 [rhlI]/BDL_4467 [rhlI] is linked to BDL_4175 [solR] via N-Octanoyl-L-homoserine lactone.
* BDL_4175 [solR] induces expression of BDL_4173 [rhlI]/BDL_4467 [rhlI], BDL_4919 [cciI] and BDL_4918 [cciR].
* BDL_4175 [solR] acts indirectly on BDL_4865 [zmpA] and BDL_3792 [zmpB].
* BDL_4919 [cciI] is linked to BDL_4918 [cciR] via N-Hexanoyl-L-homoserine lactone.
* BDL_4918 [cciR] represses expression of BDL_4173 [rhlI]/BDL_4467 [rhlI], BDL_4919 [cciI] and BDL_4918 [cciR].
* BDL_4918 [cciR] acts indirectly on BDL_4865 [zmpA] and BDL_3792 [zmpB].
* BDL_1142 [crp] induces expression of BDL_1202 [zur]/BDL_4895 [zur].
* BDL_4175 [solR] induces expression of BDL_753 [qsmR].
* BDL_753 [qsmR] induces expression of flhC and BDL_2064 [flhD]/BDL_2678 [flhD].

[Genes]
* hfq (BDL_419): RNA chaperone Hfq [K03666]
* hfq (BDL_65): RNA chaperone Hfq [K03666]
* trpE (BDL_2365): anthranilate synthase component I [K01657; EC 4.1.3.27]
* BDL_2364: glutamine amidotransferase of anthranilate synthase/aminodeoxychorismate synthase family protein [K01658; EC 4.1.3.27]
* BDL_3711: metallo-beta-lactamase superfamily protein [K20257; EC 3.1.2.32]
* BDL_4173: autoinducer synthetase family protein [K13061; EC 2.3.1.184]
* BDL_4467: autoinducer synthetase family protein [K13061; EC 2.3.1.184]
* BDL_3763: alpha/beta hydrolase family protein [K18100; EC 2.4.1.-]
* BDL_4654: alpha/beta hydrolase family protein [K18100; EC 2.4.1.-]
* BDL_3764: hypothetical protein [K18101; EC 2.4.1.-]
* BDL_4653: hypothetical protein [K18101; EC 2.4.1.-]
* BDL_3767: rhamnosyltransferase family protein [K12990; EC 2.4.1.-]
* BDL_4651: rhamnosyltransferase family protein [K12990; EC 2.4.1.-]
* BDL_3809: peptidase M23 family protein [K08642; EC 3.4.24.-]
* BDL_2606: 3-deoxy-7-phosphoheptulonate synthase [K01626; EC 2.5.1.54]
* BDL_4591: 3-deoxy-7-phosphoheptulonate synthase [K01626; EC 2.5.1.54]
* BDL_2064: flagellar transcriptional activator family protein [K02403]
* BDL_2678: flagellar transcriptional activator family protein [K02403]
* flhC (BDL_2065): flagellar transcriptional regulator FlhC [K02402]
* BDL_853: hypothetical protein [K07667]
* BDL_1840: bacterial extracellular solute-binding family protein [K02055]
* BDL_195: bacterial extracellular solute-binding family protein [K02055]
* BDL_5094: bacterial extracellular solute-binding family protein [K02055]
* BDL_5493: bacterial extracellular solute-binding family protein [K02055]
* BDL_6144: bacterial extracellular solute-binding family protein [K02055]
* BDL_718: bacterial extracellular solute-binding family protein [K02055]
* BDL_197: binding--dependent transport system inner membrane component family protein [K02053]
* BDL_5092: binding--dependent transport system inner membrane component family protein [K02053]
* BDL_5491: binding--dependent transport system inner membrane component family protein [K02053]
* BDL_6142: binding--dependent transport system inner membrane component family protein [K02053]
* BDL_6145: binding--dependent transport system inner membrane component family protein [K02053]
* BDL_719: binding--dependent transport system inner membrane component family protein [K02053]
* BDL_721: binding--dependent transport system inner membrane component family protein [K02053]
* BDL_196: binding--dependent transport system inner membrane component family protein [K02054]
* BDL_5093: binding--dependent transport system inner membrane component family protein [K02054]
* BDL_5492: binding--dependent transport system inner membrane component family protein [K02054]
* BDL_198: ABC transporter family protein [K02052]
* BDL_5095: ABC transporter family protein [K02052]
* BDL_5490: ABC transporter family protein [K02052]
* BDL_6143: ABC transporter family protein [K02052]
* BDL_722: ABC transporter family protein [K02052]
* BDL_1894: periplasmic binding domain protein [K01999]
* BDL_1961: branched-chain amino acid ABC transporter, periplasmic branched-chain amino acid-binding protein [K01999]
* BDL_1965: receptor ligand binding region family protein [K01999]
* BDL_1991: receptor ligand binding region family protein [K01999]
* BDL_2091: receptor ligand binding region family protein [K01999]
* BDL_275: receptor ligand binding region family protein [K01999]
* BDL_3085: receptor ligand binding region family protein [K01999]
* braC (BDL_3803): leucine-, isoleucine-, valine-, threonine-, and alanine-binding protein [K01999]
* BDL_3994: receptor ligand binding region family protein [K01999]
* BDL_4086: receptor ligand binding region family protein [K01999]
* BDL_823: periplasmic binding domain protein [K01999]
* BDL_1102: branched-chain amino acid transport system / permease component family protein [K01997]
* BDL_1895: branched-chain amino acid transport system / permease component family protein [K01997]
* BDL_1962: branched-chain amino acid transport system / permease component family protein [K01997]
* BDL_1966: branched-chain amino acid transport system / permease component family protein [K01997]
* BDL_3804: branched-chain amino acid transport system / permease component family protein [K01997]
* BDL_536: branched-chain amino acid transport system / permease component family protein [K01997]
* BDL_1101: branched-chain amino acid transport system / permease component family protein [K01998]
* BDL_1896: branched-chain amino acid transport system / permease component family protein [K01998]
* BDL_1963: branched-chain amino acid transport system / permease component family protein [K01998]
* BDL_1967: branched-chain amino acid transport system / permease component family protein [K01995, K01998]
* BDL_3805: branched-chain amino acid transport system / permease component family protein [K01998]
* BDL_1100: ABC transporter family protein [K01995]
* BDL_1897: ABC transporter family protein [K01995]
* BDL_1959: ABC transporter family protein [K01995]
* BDL_3806: ABC transporter family protein [K01995]
* BDL_1099: ABC transporter family protein [K01996]
* BDL_1898: ABC transporter family protein [K01996]
* BDL_1960: ABC transporter family protein [K01996]
* BDL_1968: ABC transporter family protein [K01996]
* BDL_3807: ABC transporter family protein [K01996]
* BDL_533: ABC transporter family protein [K01996]
* BDL_4175: sigma-70, region 4 family protein [K19666]
* BDL_4919: autoinducer synthetase family protein [K20250; EC 2.3.1.184]
* BDL_4918: bacterial regulatory, luxR family protein [K19731]
* BDL_4865: thermolysin metallopeptidase, catalytic domain protein [K20273]
* BDL_3792: peptidase propeptide and YPEB domain protein [K20274]
* BDL_1162: AMP-binding enzyme family protein [K01897; EC 6.2.1.3]
* BDL_2384: AMP-binding enzyme family protein [K01897; EC 6.2.1.3]
* BDL_416: AMP-binding enzyme family protein [K01897; EC 6.2.1.3]
* BDL_5459: AMP-binding enzyme family protein [K01897; EC 6.2.1.3]
* BDL_1142: cyclic nucleotide-binding domain protein [K10914]
* BDL_1202: ferric uptake regulator family protein [K09823]
* BDL_4895: ferric uptake regulator family protein [K09823]
* BDL_753: bacterial transcriptional regulator family protein [K20329]
* ribA (BDL_4172): GTP cyclohydrolase II [K01497; EC 3.5.4.25]
* BDL_4408: GTP cyclohydrolase II family protein [K01497; EC 3.5.4.25]
* BDL_4409: WD domain, G-beta repeat family protein [K20332]
* BDL_4411: sulfatase-modifying factor enzyme 1 family protein [K20333]
* ribD (BDL_2824): riboflavin biosynthesis protein RibD [K11752; EC 3.5.4.26, 1.1.1.193]
* ribD (BDL_4412): riboflavin biosynthesis protein RibD [K11752; EC 3.5.4.26, 1.1.1.193]
* BDL_4405: efflux transporter, RND family, MFP subunit [K18306]
* BDL_4406: acrB/AcrD/AcrF family protein [K18307]
* oprM (BDL_1211): outer membrane protein oprM [K18139]
* BDL_1926: efflux transporter, outer membrane factor (OMF) lipo, NodT family protein [K18139]
* BDL_328: efflux transporter, outer membrane factor (OMF) lipo, NodT family protein [K18139]
* BDL_3850: efflux transporter, outer membrane factor (OMF) lipo, NodT family protein [K18139]
* oprM (BDL_3968): outer membrane protein oprM [K18139]
* oprM (BDL_4407): outer membrane protein oprM [K18139]
* BDL_447: efflux transporter, outer membrane factor (OMF) lipo, NodT family protein [K18139]
* BDL_507: efflux transporter, outer membrane factor (OMF) lipo, NodT family protein [K18139]
* BDL_5344: efflux transporter, outer membrane factor (OMF) lipo, NodT family protein [K18139]
* BDL_5607: bacterial extracellular solute-binding, 5 Middle family protein [K15580]
* BDL_5606: binding--dependent transport system inner membrane component family protein [K15581]
* BDL_5605: binding--dependent transport system inner membrane component family protein [K15582]
* BDL_5604: hypothetical protein [K15583]
* BDL_5603: hypothetical protein [K10823]
* BDL_4244: bacterial extracellular solute-binding, 5 Middle family protein [K02035]
* BDL_4257: bacterial extracellular solute-binding, 5 Middle family protein [K02035]
* BDL_4243: binding--dependent transport system inner membrane component family protein [K02033]
* BDL_4242: binding--dependent transport system inner membrane component family protein [K02034]
* BDL_4241: ABC transporter family protein [K02031]
* BDL_4240: ABC transporter family protein [K02032]
* yidC (BDL_1864): membrane protein insertase [K03217]
* BDL_4268: subtilase family protein [K14645; EC 3.4.21.-]
* BDL_5407: subtilase family protein [K14645; EC 3.4.21.-]
* secE (BDL_2169): preprotein translocase, SecE subunit [K03073]
* secG (BDL_818): preprotein translocase, SecG subunit [K03075]
* secY (BDL_2203): preprotein translocase, SecY subunit [K03076]
* yajC (BDL_2573): preprotein translocase, YajC subunit [K03210]
* secA (BDL_2405): preprotein translocase, SecA subunit [K03070; EC 7.4.2.8]
* ftsY (BDL_1464): signal recognition particle-docking protein FtsY [K03110]
* secB (BDL_1535): protein-export chaperone SecB [K03071]
* ffh (BDL_2443): signal recognition particle protein [K03106; EC 3.6.5.4]
* BDL_1643: phospholipase C, phosphocholine-specific [K01114; EC 3.1.4.3]
* BDL_3086: phospholipase C, phosphocholine-specific [K01114; EC 3.1.4.3]
* BDL_4048: phosphoesterase family protein [K01114; EC 3.1.4.3]
* BDL_409: phosphoesterase family protein [K01114; EC 3.1.4.3]
* BDL_4612: phosphoesterase family protein [K01114; EC 3.1.4.3]
* BDL_5904: phospholipase C, phosphocholine-specific [K01114; EC 3.1.4.3]

[Compounds on the reference map, across all species]
Oxygen; Orthophosphate; Sulfate; Succinate semialdehyde; 4-Aminobutanoate; L-Noradrenaline; L-Adrenaline; L-Fucose; N-Butyryl-L-homoserine lactone; N-(3-Oxooctanoyl)homoserine lactone; N-Heptanoylhomoserine lactone; N-(3-Hydroxy-7-cis-tetradecenoyl)homoserine lactone; 2-Heptyl-3-hydroxy-quinolone; AI-2; 3',5'-Cyclic diGMP; CAI-1; N-Acyl-L-homoserine lactone; cis-11-Methyl-2-dodecenoic acid; 2-Heptyl-4(1H)-quinolone; N-(4-Coumaroyl)-L-homoserine lactone; (4S)-4-Hydroxy-5-phosphooxypentane-2,3-dione; N-(3-Hydroxybutanoyl)-L-homoserine lactone; N-Hexanoyl-L-homoserine lactone; N-(3-Oxohexanoyl)-L-homoserine lactone; N-Octanoyl-L-homoserine lactone; N-3-Hydroxyoctanoyl-L-homoserine lactone; N-3-Oxo-dodecanoyl-L-homoserine lactone; cis-2-Dodecenoic acid; AIP-1; CSP; CSP; Blp; SHP2; SHP3; cCF10; iCF10; cAD1; iAD1; ComX pheromone; PhrA pentapeptide; PhrC pentapeptide; PhrE pentapeptide; PhrF pentapeptide; PhrG pentapeptide; PhrH pentapeptide; PhrK pentapeptide; NprX peptide; PapR peptide; AIP-2; AIP-3; AIP-4; AgrD peptide; AgrD1 peptide; GBAP; R-THMF

This pathway is Quorum sensing - Burkholderia pseudomallei MSHR305.
KEGG pathway bpse02024
Class: Cellular Processes > Cellular community - prokaryotes

Quorum sensing (QS) is a regulatory system that allows bacteria to share information about cell density and adjust gene expression accordingly. All QS bacteria produce and release chemical signal molecules called autoinducers (AIs) that increase in concentration as a function of cell density. The most commonly studied AIs belong to one of the following three categories: acylated homoserine lactones, also referred to as AI-1, used by Gram-negative bacteria; peptide signals, used by Gram-positive bacteria; and AI-2, used by both Gram-negative and Gram-positive bacteria. QS can be divided into at least 4 steps: production of AIs by the bacterial cell; release of AIs, either actively or passively, into the surrounding environment; recognition of AIs by specific receptors; and leading to changes in gene regulation once they exceed a threshold concentration. The processes controlled by QS include virulence, competence, conjugation, antibiotic production, motility, sporulation, and biofilm formation.

[Related pathways]
* Phenazine biosynthesis; Flagellar assembly
